Pathway: Flagellar assembly - Xanthomonas hortorum
KEGG pathway xhr02040
Organism: Xanthomonas hortorum (Prokaryotes > Bacteria > other Gammaproteobacteria > Xanthomonas)
Projected from a reference pathway through KEGG orthologs, so not all of it need apply to this organism.
Class: Cellular Processes > Cell motility

Genes
- XJ27_03200: flagellar hook-basal body complex protein FliE [K02408]
- XJ27_03195: flagellar M-ring protein FliF [K02409]
- XJ27_03190: flagellar motor switch protein FliG [K02410]
- XJ27_03185: flagellar assembly protein FliH [K02411]
- XJ27_03180: flagellar protein export ATPase FliI [K02412; EC 7.4.2.8]
- XJ27_03175: flagellar export protein FliJ [K02413]
- XJ27_03170: flagellar protein [K02414]
- XJ27_03165: flagellar basal body protein FliL [K02415]
- XJ27_03160: flagellar motor switch protein FliM [K02416]
- XJ27_03155: flagellar motor switch protein FliN [K02417]
- XJ27_03150: flagellar biosynthetic protein FliO [K02418]
- XJ27_03145: flagellar biosynthetic protein FliP [K02419]
- XJ27_03140: flagellar biogenesis protein [K02420]
- XJ27_03135: flagellar biosynthetic protein FliR [K02421]
- XJ27_03110: flagellar biosynthesis protein FlhA [K02400]
- XJ27_03115: flagellar biosynthesis protein FlhB [K02401]
- XJ27_03365: flagella basal body P-ring formation protein FlgA [K02386]
- XJ27_03355: flagellar basal-body rod protein FlgB [K02387]
- XJ27_03350: flagellar basal body rod protein FlgC [K02388]
- flgD (XJ27_03345): flagellar basal body rod modification protein [K02389]
- XJ27_03340: flagellar hook protein FlgE [K02390]
- XJ27_03335: flagellar basal-body rod protein FlgF [K02391]
- XJ27_03330: flagellar basal-body rod protein FlgG [K02392]
- XJ27_03325: flagellar basal body L-ring protein [K02393]
- XJ27_03320: flagellar biosynthesis protein FlgI [K02394]
- XJ27_03315: flagellar rod assembly protein/muramidase FlgJ [K02395]
- XJ27_03310: flagellar hook-associated protein FlgK [K02396]
- XJ27_03305: flagellar hook-associated protein 3 [K02397]
- XJ27_03300: flagellin [K02406]
- XJ27_03295: flagellar protein [K02407]
- XJ27_03290: flagellar export chaperone FliS [K02422]
- motC (XJ27_03065): flagellar motor protein [K02556]
- XJ27_12535: flagellar motor stator protein MotA [K02556]
- XJ27_03060: flagellar motor protein MotD [K02557]
- XJ27_12540: flagellar motor protein MotB [K02557]
- XJ27_03370: flagellar biosynthesis anti-sigma factor FlgM [K02398]
- XJ27_13000: RNA polymerase sigma factor RpoD [K03086]
- XJ27_03260: Fis family transcriptional regulator [K10941]
- XJ27_03270: RNA polymerase sigma-54 factor [K03092]
- XJ27_05605: RNA polymerase factor sigma-54 [K03092]
- XJ27_03095: RNA polymerase sigma factor FliA [K02405]
